blankName (saracardoso/Metabolic_Models): Bile acid biosynthesis (part 1 of 2)
Organism: Homo sapiens
230 reactions and 97 genes.

reaction | equation | compartment | EC | gene rule | PMID
MAR01581 | cholesterol + H+ + NADPH + O2 => 7alpha-hydroxycholesterol + H2O + NADP+ | endoplasmic reticulum | 1.14.13.17 | CYP7A1 | 1591235, 2106520, 7288293 Closed in the default model.
MAR01584 | 7alpha-hydroxycholesterol + NAD+ => 7alpha-hydroxycholest-4-en-3-one + H+ + NADH | endoplasmic reticulum | 1.1.1.181 | HSD3B7 | - Closed in the default model.
MAR01589 | 7alpha-hydroxycholest-4-en-3-one + H+ + NADPH + O2 => 7alpha,12alpha-dihydroxycholest-4-en-3-one + H2O + NADP+ | endoplasmic reticulum | 1.14.13.95 | CYP8B1 | 1591235, 6806291 Closed in the default model.
MAR01590 | 7alpha-hydroxycholest-4-en-3-one + H+ + NADH + O2 => 7alpha,12alpha-dihydroxycholest-4-en-3-one + H2O + NAD+ | endoplasmic reticulum | 1.14.13.95 | CYP8B1 | - Closed in the default model.
MAR01585 | 7alpha-hydroxycholesterol + NADP+ => 7alpha-hydroxycholest-4-en-3-one + H+ + NADPH | endoplasmic reticulum | 1.1.1.181 | HSD3B7 | 12679481 Closed in the default model.
MAR01595 | 7alpha,12alpha-dihydroxycholest-4-en-3-one + H+ + NADPH => 7alpha,12alpha-dihydroxy-5beta-cholestan-3-one + NADP+ | cytosol | 1.3.1.3, 1.3.99.6 | AKR1D1 | 7508385 Closed in the default model.
MAR01598 | 7alpha,12alpha-dihydroxy-5beta-cholestan-3-one + H+ + NADH => 5beta-cholestan-3alpha,7alpha,12alpha-triol + NAD+ | cytosol | 1.1.1.50 | AKR1C4 | 1591235, 3459552 Closed in the default model.
MAR01604 | 5beta-cholestan-3alpha,7alpha,12alpha-triol + H+ + NADPH + O2 => 5beta-cholestane-3alpha,7alpha,12alpha,26-tetrol + H2O + NADP+ | cytosol | 1.14.13.15 | CYP27A1 | 1591235, 271969, 4026854, 7077149 Closed in the default model.
MAR01608 | 5beta-cholestane-3alpha,7alpha,12alpha,26-tetrol + NAD+ => 3alpha,7alpha,12alpha-trihydroxy-5beta-cholestan-26-al + H+ + NADH | cytosol | 1.14.13.15 | CYP27A1 | 1591235, 6338006 Closed in the default model.
MAR01611 | 3alpha,7alpha,12alpha-trihydroxy-5beta-cholestan-26-al + H2O + NAD+ => 3alpha,7alpha,12alpha-trihydroxy-5beta-cholestanate + 2 H+ + NADH | cytosol | 1.14.13.15 | CYP27A1 | 1591235, 5723340, 5914340 Closed in the default model.
MAR01627 | 3alpha,7alpha,12alpha-trihydroxy-5beta-cholestanate + ATP + CoA => 25(R)THCA-CoA + AMP + PPi | cytosol | 6.2.1.7 | SLC27A5 or SLC27A2 | 10479480, 10749848, 11980911
MAR03815: Aldehyde Dehydrogenase (NAD+) | 3alpha,7alpha,12alpha-trihydroxy-5beta-cholestanate + 2 H+ + NADH => H2O + NAD+ + 3alpha,7alpha,12alpha-trihydroxy-5beta-cholestan-27-al | cytosol | 1.2.1.3 | ALDH3A1 or ALDH9A1 | 1591235 Closed in the default model.
MAR03210: RE2626C | H2O + NADP+ + 3alpha,7alpha,12alpha-trihydroxy-5beta-cholestan-27-al => 3alpha,7alpha,12alpha-trihydroxy-5beta-cholestanate + 2 H+ + NADPH | cytosol | - | - | 9210654, 9660774 Closed in the default model.
MAR01803 | 3alpha,7alpha,12alpha-trihydroxy-5beta-cholestan-26-al + H+ + NADH => 5beta-cholestane-3alpha,7alpha,12alpha,27-tetraol + NAD+ | cytosol | 1.14.13.15 | CYP27A1 | 9660774 Closed in the default model.
MAR01804 | 5beta-cholestane-3alpha,7alpha,12alpha,27-tetraol + H+ + NADPH + O2 => 5beta-cholestane-3alpha,7alpha,12alpha,27,27-pentaol + H2O + NADP+ | cytosol | 1.14.13.- | CYP2E1 or CYP27A1 | 9210654, 9660774 Closed in the default model.
MAR03774: RE3252C | 5beta-cholestane-3alpha,7alpha,12alpha,27,27-pentaol => H2O + 3alpha,7alpha,12alpha-trihydroxy-5beta-cholestan-27-al | cytosol | - | - | 9210654, 9660774 Closed in the default model.
MAR03766: RE3251C | 5beta-cholestane-3alpha,7alpha,12alpha,26-tetrol + H+ + NADPH + O2 => 5beta-cholestane-3alpha,7alpha,12alpha,27,27-pentaol + H2O + NADP+ | cytosol | - | - | 9210654, 9660774 Closed in the default model.
MAR01599 | 7alpha,12alpha-dihydroxy-5beta-cholestan-3-one + H+ + NADPH => 5beta-cholestan-3alpha,7alpha,12alpha-triol + NADP+ | cytosol | 1.1.1.50, 1.1.1.213 | AKR1C2 or AKR1C1 or AKR1C3 or AKR1C4 | 1591235, 3459552 Closed in the default model.
MAR01605 | 5beta-cholestan-3alpha,7alpha,12alpha-triol + H+ + NADPH + O2 => 5beta-cholestane-3alpha,7alpha,12alpha,26-tetrol + H2O + NADP+ | mitochondria | 1.14.13.15 | CYP27A1 | 1708392, 2019602, 9660774 Closed in the default model.
MAR01609 | 5beta-cholestane-3alpha,7alpha,12alpha,26-tetrol + NAD+ => 3alpha,7alpha,12alpha-trihydroxy-5beta-cholestan-26-al + H+ + NADH | mitochondria | 1.14.13.15 | CYP27A1 | - Closed in the default model.
MAR01613 | 3alpha,7alpha,12alpha-trihydroxy-5beta-cholestan-26-al + NADH + O2 => 3alpha,7alpha,12alpha-trihydroxy-5beta-cholestanate + H2O + NAD+ | mitochondria | 1.14.13.15 | CYP27A1 | - Closed in the default model.
MAR03214: RE2626M | 3alpha,7alpha,12alpha-trihydroxy-5beta-cholestan-27-al + H2O + NADP+ <=> 3alpha,7alpha,12alpha-trihydroxy-5beta-cholestanate + 2 H+ + NADPH | mitochondria | - | CYP27A1 | 9210654, 9660774
MAR03817: Aldehyde Dehydrogenase (NAD+) | 3alpha,7alpha,12alpha-trihydroxy-5beta-cholestanate + 2 H+ + NADH => 3alpha,7alpha,12alpha-trihydroxy-5beta-cholestan-27-al + H2O + NAD+ | mitochondria | 1.2.1.3 | ALDH2 or ALDH1B1 or ALDH7A1 | 1591235 Closed in the default model.
MAR01806 | 3alpha,7alpha,12alpha-trihydroxy-5beta-cholestan-27-al + H+ + NADH <=> 5beta-cholestane-3alpha,7alpha,12alpha,27-tetraol + NAD+ | mitochondria | 1.14.13.15 | CYP27A1 | 9660774
MAR01802 | 5beta-cholestan-3alpha,7alpha,12alpha-triol + H+ + NADPH + O2 <=> 5beta-cholestane-3alpha,7alpha,12alpha,27-tetraol + H2O + NADP+ | mitochondria | 1.14.13.- | CYP2E1 or CYP27A1 | 9660774, 9660774, 9210654
MAR01805 | 5beta-cholestane-3alpha,7alpha,12alpha,27-tetraol + H+ + NADPH + O2 => 5beta-cholestane-3alpha,7alpha,12alpha,27,27-pentaol + H2O + NADP+ | mitochondria | 1.14.13.- | CYP2E1 or CYP27A1 | 9210654, 9660774 Closed in the default model.
MAR01807 | 3alpha,7alpha,12alpha-trihydroxy-5beta-cholestan-27-al + H2O => 5beta-cholestane-3alpha,7alpha,12alpha,27,27-pentaol | mitochondria | 1.14.13.15 | CYP27A1 | 9210654, 9660774 Closed in the default model.
MAR01614 | 3alpha,7alpha,12alpha-trihydroxy-5beta-cholestan-26-al + NADPH + O2 => 3alpha,7alpha,12alpha-trihydroxy-5beta-cholestanate + H2O + NADP+ | mitochondria | 1.14.13.15 | CYP27A1 | 1708392, 9660774 Closed in the default model.
MAR01610 | 5beta-cholestane-3alpha,7alpha,12alpha,26-tetrol + NADP+ => 3alpha,7alpha,12alpha-trihydroxy-5beta-cholestan-26-al + H+ + NADPH | mitochondria | 1.14.13.15 | CYP27A1 | 1708392, 9660774 Closed in the default model.
MAR03209: RE2625M | 5beta-cholestane-3alpha,7alpha,12alpha,26-tetrol + NAD+ => 3alpha,7alpha,12alpha-trihydroxy-5beta-cholestan-27-al + H+ + NADH | mitochondria | 1.14.13.67 | CYP27A1 | 9660774 Closed in the default model.
MAR03768: RE3251M | 5beta-cholestane-3alpha,7alpha,12alpha,26-tetrol + H+ + NADPH + O2 => 5beta-cholestane-3alpha,7alpha,12alpha,27,27-pentaol + H2O + NADP+ | mitochondria | - | CYP27A1 | 9210654, 9660774 Closed in the default model.
MAR01624 | 3alpha,7alpha,12alpha-trihydroxy-5beta-cholestanate + ATP + CoA => 25(R)THCA-CoA + AMP + PPi | endoplasmic reticulum | 6.2.1.7 | SLC27A5 or SLC27A2 | 10198260, 3183523, 8301225
MAR01625 | 3alpha,7alpha,12alpha-trihydroxy-5beta-cholestanate + ATP + CoA => 25(R)THCA-CoA + AMP + PPi | peroxisome | 6.2.1.7 | SLC27A5 or SLC27A2 | -
MAR01632 | 25(R)THCA-CoA => 25(S)THCA-CoA | peroxisome | 5.1.99.4 | AMACR | 11864182, 11060344, 10709654, 11060344, 11060344
MAR01638 | 25(S)THCA-CoA + FADH2 + O2 => 3alpha,7alpha,12alpha-trihydroxy-5beta-cholest-24-enoyl-CoA + FAD + 2 H2O | peroxisome | 1.3.3.6, 1.17.99.- | ACOX3 or ACOX1 | -
MAR01642 | 3alpha,7alpha,12alpha-trihydroxy-5beta-cholest-24-enoyl-CoA + H2O => (24R,25R)3alpha,7alpha,12alpha,24-tetrahydroxy-5beta-cholestanoyl-CoA | peroxisome | 4.2.1.107 | ACAA1 and EHHADH and HSD17B4 | 8902629
MAR01646 | (24R,25R)3alpha,7alpha,12alpha,24-tetrahydroxy-5beta-cholestanoyl-CoA + NAD+ => 3alpha,7alpha,12alpha-trihydroxy-5beta-24-oxocholestanoyl-CoA + H+ + NADH | peroxisome | 1.1.1.35, 1.1.1.211 | ACAA1 and EHHADH and HSD17B4 | 11330072
MAR01652 | 3alpha,7alpha,12alpha-trihydroxy-5beta-24-oxocholestanoyl-CoA + CoA => choloyl-CoA + propanoyl-CoA | peroxisome | 2.3.1.176, 2.3.1.16 | ACAA1 or SCP2 or MYO5B | 1121274, 11356164, 6378901
MAR01663 | choloyl-CoA + H2O => cholate + CoA + H+ | peroxisome | 3.1.2.27 | ACOT8 | 11454857, 10944470, 10817395, 11673457
MAR01667 | choloyl-CoA + taurine => CoA + taurocholate | peroxisome | 2.3.1.65 | BAAT | 10884298, 12239217, 12543708, 15026425, 3741411, 6884990 Closed in the default model.
MAR00083: Bile Acid Coenzyme A: Amino Acid N-Acyltransferase | choloyl-CoA + glycine => CoA + glycocholate | peroxisome | 2.3.1.65 | BAAT | - Closed in the default model.
MAR01458: Hydroxysteroid (17-Beta) Dehydrogenase 4 | 3alpha,7alpha,12alpha-trihydroxy-5beta-cholest-24-enoyl-CoA + H+ + NADPH + O2 => 3alpha,7alpha,12alpha-trihydroxy-5beta-24-oxocholestanoyl-CoA + H2O + NADP+ | peroxisome | 3.10.1.1 | HSD17B4 | -
MAR01639 | 25(S)THCA-CoA + O2 => 3alpha,7alpha,12alpha-trihydroxy-5beta-cholest-24-enoyl-CoA + H2O2 | peroxisome | 1.3.3.6, 1.17.99.- | ACOX3 or ACOX1 | 11356170, 8943006
MAR01635 | 25(R)THCA-CoA => 25(S)THCA-CoA | mitochondria | 5.1.99.4 | AMACR | 11864182, 11060344, 10709654, 11060344, 11060344
MAR01637 | 25(S)THCA-CoA + O2 => 3alpha,7alpha,12alpha-trihydroxy-5beta-cholest-24-enoyl-CoA + H2O2 | mitochondria | 1.3.3.6, 1.17.99.- | ACOX3 or ACOX1 | 10709654
MAR01653 | 3alpha,7alpha,12alpha-trihydroxy-5beta-24-oxocholestanoyl-CoA + CoA => choloyl-CoA + propanoyl-CoA | mitochondria | 2.3.1.176, 2.3.1.16 | ACAA1 or SCP2 or MYO5B | 1121274, 11356164, 6378901
MAR01662 | choloyl-CoA + H2O => cholate + CoA + H+ | mitochondria | 3.1.2.27 | ACOT8 | 11454857, 10944470, 10817395, 11673457
MAR03799 | H2O + propanoyl-CoA => CoA + H+ + propanoate | mitochondria | 3.1.2.2 | ACOT7 or ACOT2 or BAAT or ACOT4 or ACOT1 or ACOT6 | 11013297, 11013297 Closed in the default model.
MAR01659 | ATP [cytosol] + choloyl-CoA [cytosol] + H2O [cytosol] => ADP [cytosol] + choloyl-CoA [peroxisome] + H+ [cytosol] + Pi [cytosol] | several | - | IDH3G or PDZD4 or ABCD1 or SLC6A8 or PNCK or DUSP9 or SSR4 or SRPK3 or BCAP31 or PLXNB3 or L1CAM | 18619829 Closed in the default model.
MAR01660 | choloyl-CoA + H2O => cholate + CoA + H+ | cytosol | 3.1.2.27 | ACOT8 | 10884298
MAR01830 | cholate + H2O + NADP+ => 3alpha,12alpha-dihydroxy-5beta-cholanate + H+ + NADPH + O2 | cytosol | 1.14.13.17 | CYP7A1 | 12393855, 11344576 Closed in the default model.
MAR01832 | 3alpha,12alpha-dihydroxy-5beta-cholanate + ATP + CoA <=> AMP + deoxycholoyl-CoA + PPi | cytosol | 6.2.1.7 | SLC27A5 or SLC27A2 | 6639941
MAR01835 | CoA + H+ + taurodeoxycholate <=> deoxycholoyl-CoA + taurine | cytosol | 2.3.1.65 | BAAT | 11980911, 11980911, 10884298
MAR10069 | deoxycholoyl-CoA + glycine => CoA + glycodeoxycholate | cytosol | - | - | - Closed in the default model.
MAR12242: Glycodeoxycholic acid sulfotransferase | glycodeoxycholate + PAPS => H+ + PAP + Glycodeoxycholic acid 3-sulfate | cytosol | 2.8.2.14 | SULT2A1 | 16949895, 19131563, 25210150 Closed in the default model.
MAR01843 | PAPS + taurolithocholate <=> H+ + PAP + sulfotaurolithocholate | cytosol | 2.8.2.14 | SULT2A1 | -
MAR01668 | choloyl-CoA + taurine => CoA + taurocholate | cytosol | 2.3.1.65 | BAAT | 10884298, 12239217, 12543708, 15026425, 3741411, 6884990
MAR12286: Taurocholic acid sulfotransferase | PAPS + taurocholate => H+ + PAP + Taurocholic acid 3-sulfate | cytosol | 2.8.2.14 | SULT2A1 | 16949895, 19131563, 25210150 Closed in the default model.
MAR01723 | chenodeoxycholoyl-CoA + taurine => CoA + taurochenodeoxycholate | cytosol | 2.3.1.65 | BAAT | 12810727, 6884990
MAR12289: Taurochenodeoxycholic acid 6alpha-hydroxylase | NADPH + O2 + taurochenodeoxycholate => H2O + NADP+ + Taurohyocholic acid; N-(3alpha,6alpha,7alpha-Trihydroxy-5beta-cholan-24-oyl)taurine | cytosol | 1.14.13.97 | CYP3A4 | 10216279, 17263554 Closed in the default model.
MAR12290: Taurochenodeoxycholic acid sulfotransferase | PAPS + taurochenodeoxycholate => H+ + PAP + Taurochenodeoxycholic acid 3-sulfate | cytosol | 2.8.2.14 | SULT2A1 | 16949895, 19131563, 25210150 Closed in the default model.
MAR01841 | AMP + H+ + PPi + taurolithocholate <=> ATP + lithocholate + taurine | cytosol | 6.2.1.-, 2.3.1.65 | BAAT | 11980911, 11980911
MAR01838 | 2 H+ + lithocholate + NADPH + O2 => H2O + hyodeoxycholate + NADP+ | cytosol | 1.14.13.97 | CYP3A4 | - Closed in the default model.
MAR12254: UDP-Glucuronosyltransferase (UGT) cytosolic (hyodeoxycholic acid) | hyodeoxycholate + UDP-glucuronate => H+ + UDP + Hyodeoxycholic acid-24glucuronide, HDCA-24G | cytosol | 2.4.1.17 | UGT2A3 or UGT2A1 or UGT1A3 | 10529008, 8244999, 21995321, 23756265 Closed in the default model.
MAR12258: UDP-Glucuronosyltransferase (UGT) cytosolic (hyodeoxycholic acid) | hyodeoxycholate + UDP-glucuronate => H+ + UDP + Hyodeoxycholic acid-6glucuronide, HDCA-6G | cytosol | 2.4.1.17 | UGT2A3 or UGT2B4 or UGT2B7 or UGT2A1 | 10529008, 8244999, 23756265 Closed in the default model.
MAR10121 | ATP + CoA + hyodeoxycholate => AMP + H+ + PPi + hyodeoxycholoyl-CoA | cytosol | 6.2.1.7 | - | - Closed in the default model.
MAR10122 | H2O + hyodeoxycholoyl-CoA => CoA + hyodeoxycholate | cytosol | - | - | - Closed in the default model.
MAR10123 | taurine + hyodeoxycholoyl-CoA => CoA + H+ + tauro-hyodeoxycholic acid | cytosol | - | - | - Closed in the default model.
MAR10124 | glycine + hyodeoxycholoyl-CoA => CoA + H+ + glycohyodeoxycholic acid | cytosol | - | - | - Closed in the default model.
MAR01839 | H+ + lithocholate + NADPH + O2 => 3alpha,12alpha-dihydroxy-5beta-cholanate + H2O + NADP+ | cytosol | 1.14.13.95 | CYP8B1 | 11980911 Closed in the default model.
MAR01834 | 3alpha,12alpha-dihydroxy-5beta-cholanate + glycine + H+ => glycodeoxycholate + H2O | cytosol | 3.5.1.24 | - | - Closed in the default model.
MAR12154: 3-dehydro-deoxycholic acid formation | 3alpha,12alpha-dihydroxy-5beta-cholanate + H+ + NADPH + O2 => 2 H2O + NADP+ + 3-dehydro-Deoxycholate | cytosol | 1.14.13.97 | CYP3A4 | 15708356, 17263554 Closed in the default model.
MAR12187: UDP-Glucuronosyltransferase (UGT) cytosolic (deoxycholic acid) | 3alpha,12alpha-dihydroxy-5beta-cholanate + UDP-glucuronate => UDP + Deoxycholic acid-24glucuronide, CDA-24G | cytosol | 2.4.1.17 | UGT2B7 or UGT2A1 | 23756265, 21995321 Closed in the default model.
MAR12191: UDP-Glucuronosyltransferase (UGT) cytosolic (deoxycholic acid) | 3alpha,12alpha-dihydroxy-5beta-cholanate + UDP-glucuronate => UDP + Deoxycholic acid-3glucuronide, CDA-3G | cytosol | 2.4.1.17 | UGT2B7 or UGT2A1 | 23756265, 21995321 Closed in the default model.
MAR12197: Deoxycholic acid sulfotransferase | 3alpha,12alpha-dihydroxy-5beta-cholanate + PAPS => H+ + PAP + Deoxycholic acid 3-sulfate | cytosol | 2.8.2.14 | SULT2A1 | 16949895, 19131563, 25210150 Closed in the default model.
MAR01844 | AMP + glycolithocholate + H+ + PPi <=> ATP + glycine + lithocholate | cytosol | 6.2.1.-, 2.3.1.65 | BAAT | 11980911, 11980911
MAR01670 | choloyl-CoA + glycine => CoA + glycocholate | cytosol | 2.3.1.65 | BAAT | 10884298, 12239217, 12543708, 15026425, 3741411, 6884990
MAR12236: Glycocholic acid sulfotransferase | glycocholate + PAPS => H+ + PAP + Glycocholic acid 3-sulfate | cytosol | 2.8.2.14 | SULT2A1 | 16949895, 19131563, 25210150 Closed in the default model.
MAR01722 | chenodeoxycholoyl-CoA + glycine => CoA + glycochenodeoxycholate | cytosol | 2.3.1.65 | BAAT | 12810727, 6884990 Closed in the default model.
MAR12239: Glycochenodeoxycholic acid sulfotransferase | glycochenodeoxycholate + PAPS => H+ + PAP + Glycochenodeoxycholic acid 3-sulfate | cytosol | 2.8.2.14 | SULT2A1 | 16949895, 19131563, 25210150 Closed in the default model.
MAR10446: Formation of Glycoursodeoxycholate | glycine + Ursodeoxycholyl Coenzyme A => CoA + glycoursodeoxycholate | cytosol | - | BAAT | 11344576, 6631218 Closed in the default model.
MAR10452: Transport of Bile Acid, Glycoursodeoxycholate, Active Transport | ATP [cytosol] + glycoursodeoxycholate [cytosol] + H2O [cytosol] => ADP [cytosol] + glycoursodeoxycholate [extracellular] + H+ [cytosol] + Pi [cytosol] | several | - | ABCB11 or ABCC3 or ABCC11 | 19498215 Closed in the default model.
MAR12245: Glycoursodeoxycholic acid sulfotransferase | glycoursodeoxycholate + PAPS => H+ + PAP + Glycoursodeoxycholic acid 3-sulfate | cytosol | 2.8.2.14 | SULT2A1 | 16949895, 19131563, 25210150 Closed in the default model.
MAR10108 | glycine + hyocholoyl-CoA => CoA + H+ + glycohyocholic acid | cytosol | - | - | 12810727, 6884990 Closed in the default model.
MAR10114 | glycine + dehydrocholoyl-CoA => CoA + H+ + glycodehydrocholic acid | cytosol | - | - | 12810727, 6884990 Closed in the default model.
MAR10131 | glycine + ursodeoxycholoyl-CoA => CoA + glycoursodeoxycholate | cytosol | - | - | -
MAR12158: 3-dehydro-lithocholic acid formation | H+ + lithocholate + NADPH + O2 => 2 H2O + NADP+ + 3-dehydro-Lithocholate | cytosol | 1.14.13.97 | CYP3A4 | 15708356, 17263554 Closed in the default model.
MAR12272: UDP-Glucuronosyltransferase (UGT) cytosolic (lithocholic acid) | lithocholate + UDP-glucuronate => UDP + Lithocholic acid-24glucuronide, CDCA-24G | cytosol | 2.4.1.17 | UGT2A3 or UGT2B7 or UGT2A1 or UGT1A3 | 17058234, 23756265, 25210150 Closed in the default model.
MAR12276: UDP-Glucuronosyltransferase (UGT) cytosolic (lithocholic acid) | lithocholate + UDP-glucuronate => UDP + Lithocholic acid-3glucuronide, CDCA-3G | cytosol | 2.4.1.17 | UGT2A3 or UGT2B7 or UGT2A1 | 17058234, 23756265, 25210150, 16749861, 10529008, 21995321 Closed in the default model.
MAR12282: Lithocholic acid sulfotransferase | lithocholate + PAPS => H+ + PAP + Lithocholic acid 3-sulfate | cytosol | 2.8.2.14 | SULT2A1 | 16949895, 19131563, 25210150 Closed in the default model.
MAR10445: Formation of Tauroursodeoxycholate | taurine + Ursodeoxycholyl Coenzyme A => CoA + tauroursodeoxycholate | cytosol | - | BAAT | 11344576, 6631218 Closed in the default model.
MAR10451: Transport of Bile Acid, Tauroursodeoxycholate, Active Transport | ATP [cytosol] + H2O [cytosol] + tauroursodeoxycholate [cytosol] => ADP [cytosol] + H+ [cytosol] + Pi [cytosol] + tauroursodeoxycholate [extracellular] | several | - | ABCB11 or ABCC3 or ABCC11 | 19498215 Closed in the default model.
MAR12299: Tauroursodeoxycholic acid sulfotransferase | PAPS + tauroursodeoxycholate => H+ + PAP + Tauroursodeoxycholic acid 3-sulfate | cytosol | 2.8.2.14 | SULT2A1 | 16949895, 19131563, 25210150 Closed in the default model.
MAR10099 | taurine + omega-muricholoyl-CoA => CoA + H+ + tauro-omega-muricholic acid | cytosol | - | - | 12810727, 6884990 Closed in the default model.
MAR10107 | taurine + hyocholoyl-CoA => CoA + H+ + taurohyocholic acid | cytosol | - | - | 12810727, 6884990 Closed in the default model.
MAR10113 | taurine + dehydrocholoyl-CoA => CoA + H+ + taurodehydrocholic acid | cytosol | - | - | 12810727, 6884990 Closed in the default model.
MAR10130 | taurine + ursodeoxycholoyl-CoA => CoA + tauroursodeoxycholate | cytosol | - | - | -
MAR12145: 3-dehydrocholic acid formation | cholate + H+ + NADPH + O2 => 2 H2O + NADP+ + 3-Dehydrocholic acid; 3oxo-7alpha,12alpha-Dihydroxy-5beta-cholan-24-oic acid | cytosol | 1.14.13.97 | CYP3A4 | 15708356, 17263554 Closed in the default model.
MAR12167: UDP-Glucuronosyltransferase (UGT) cytosolic (cholic acid) | cholate + UDP-glucuronate => UDP + Cholic acid-24glucuronide, CA-24G | cytosol | 2.4.1.17 | UGT2A1 | 10529008, 8244999, 21995321, 23756265 Closed in the default model.
MAR12173: Cholic acid sulfotransferase | cholate + PAPS => H+ + PAP + Cholic acid 3-sulfate | cytosol | 2.8.2.14 | SULT2A1 | 16949895, 19131563, 25210150 Closed in the default model.
MAR01673 | 7alpha-hydroxycholest-4-en-3-one + H+ + NADPH => 7alpha-hydroxy-5beta-cholestan-3-one + NADP+ | cytosol | 1.3.1.3, 1.3.99.6 | AKR1D1 | 7508385 Closed in the default model.
MAR01676 | 7alpha-hydroxy-5beta-cholestan-3-one + H+ + NADPH => 5beta-cholestane-3alpha,7alpha-diol + NADP+ | cytosol | 1.1.1.213, 1.1.1.50 | AKR1C2 or AKR1C1 or AKR1C3 or AKR1C4 | 1554355, 1591235, 3459552 Closed in the default model.
MAR01681 | 5beta-cholestane-3alpha,7alpha-diol + H+ + NADPH + O2 => 5beta-cholestane-3alpha,7alpha,26-triol + H2O + NADP+ | cytosol | 1.14.13.15 | CYP27A1 | 1708392, 2019602, 9660774 Closed in the default model.
MAR02935: RE1826C | 5beta-cholestane-3alpha,7alpha-diol + H+ + NADPH + O2 => H2O + NADP+ + 5beta-cholestane-3alpha,7alpha,27-triol | cytosol | 1.1.1.1 | - | 11454857 Closed in the default model.
MAR02883: RE1804C | NAD+ + 5beta-cholestane-3alpha,7alpha,27-triol => 3alpha,7alpha-dihydroxy-5beta-cholestan-26-al + H+ + NADH | cytosol | 1.5.3.11 | - | 9660774 Closed in the default model.
MAR01684 | 3alpha,7alpha-dihydroxy-5beta-cholestan-26-al + H+ + NADH => 5beta-cholestane-3alpha,7alpha,26-triol + NAD+ | cytosol | 1.1.1.1 | ADHFE1 or ADH6 or ADH1A or ADH7 or ADH1B or ADH5 or ADH4 or ADH1C | 5487878, 6338006, 6379302 Closed in the default model.
MAR01692 | 3alpha,7alpha-dihydroxy-5beta-cholestan-26-al + H2O + NAD+ => 3alpha,7alpha-dihydroxy-5beta-cholestanate + 2 H+ + NADH | cytosol | 1.2.1.3 | ALDH3A2 or ALDH2 or ALDH1B1 or ALDH9A1 or ALDH7A1 | 11182138, 8155713, 9538213 Closed in the default model.
MAR01697 | 3alpha,7alpha-dihydroxy-5beta-cholestanate + ATP + CoA => 25(R)DHCA-CoA + AMP + PPi | cytosol | 6.2.1.28, 6.2.1.7 | SLC27A5 or SLC27A2 | 10479480, 10749848, 11980911
MAR02941: Propionyl Coenzyme A C2-Trimethyltridecanoyltransferase | 25(R)DHCA-CoA + CoA + O2 => chenodeoxycholoyl-CoA + H2O + propanoyl-CoA | cytosol | 2.3.1.154 | - | 10706581 Closed in the default model.
MAR01718 | chenodeoxycholoyl-CoA + H2O => chenodiol + CoA + H+ | cytosol | 3.1.2.2 | ACOT7 or ACOT2 or BAAT or ACOT4 or ACOT1 or ACOT6 | 11673457, 11454857, 10944470, 10817395 Closed in the default model.
MAR01726 | AMP + chenodeoxycholoyl-CoA + PPi <=> ATP + chenodiol + CoA | cytosol | 6.2.1.7 | SLC27A5 or SLC27A2 | 10749848, 10884298, 15026425, 438652, 6173037
MAR01729 | chenodiol + PAPS => H+ + PAP + sulfochenodeoxycholate | cytosol | 2.8.2.14 | SULT2A1 | -
MAR01730 | H2O + sulfochenodeoxycholate => chenodiol + H+ + sulfate | cytosol | 3.1.6.2 | STS | 1606923, 10049998 Closed in the default model.
MAR02889: RE1807C | 3alpha,7alpha-dihydroxy-5beta-cholestan-26-al + H2O + NADP+ => 3alpha,7alpha-dihydroxy-5beta-cholestanate + 2 H+ + NADPH | cytosol | 5.3.3.8 | - | 9660774 Closed in the default model.
MAR01678 | 7alpha-hydroxy-5beta-cholestan-3-one + H+ + NADH => 5beta-cholestane-3alpha,7alpha-diol + NAD+ | cytosol | 1.1.1.50 | AKR1C4 | 1554355, 1591235, 3459552 Closed in the default model.